Metabolic pathways - Methylobacterium organophilum (part 4 of 8)
KEGG pathway mog01100
Organism: Methylobacterium organophilum (Prokaryotes > Bacteria > Alphaproteobacteria > Methylobacterium)
Derived from the reference map by orthology, which does not show that the pathway is active here.

Cobalamin biosynthesis, aerobic, uroporphyrinogen III => precorrin 2 => cobyrinate a,c-diamide (module M00925, partly present):
Step 4: Precorrin 3B <=> Precorrin 4. S-Adenosyl-L-methionine + Precorrin 3B <=> S-Adenosyl-L-homocysteine + Precorrin 4 (R05180, EC 2.1.1.131). Catalysed by precorrin-3B C17-methyltransferase / cobalt-factor III methyltransferase: cobJ (MMB17_11135).
Step 5: Precorrin 4 <=> Precorrin 5. S-Adenosyl-L-methionine + Precorrin 4 <=> S-Adenosyl-L-homocysteine + Precorrin 5 (R05181, EC 2.1.1.133). Catalysed by precorrin-4/cobalt-precorrin-4 C11-methyltransferase: cobM (MMB17_05990).
Step 6: Precorrin 5 <=> Precorrin 6X. Precorrin 6X + Acetate + S-Adenosyl-L-homocysteine <=> Precorrin 5 + S-Adenosyl-L-methionine + H2O (R05219, EC 2.1.1.152). Catalysed by precorrin-6A synthase: cobF (MMB17_18160).
Step 7: Precorrin 6X <=> Precorrin 6Y. Precorrin 6Y + NADP+ <=> Precorrin 6X + NADPH + H+ (R05150, EC 1.3.1.54). Catalysed by precorrin-6A/cobalt-precorrin-6A reductase: MMB17_11125.
Step 8: Precorrin 6Y <=> Precorrin 8X. 2 S-Adenosyl-L-methionine + Precorrin 6Y <=> 2 S-Adenosyl-L-homocysteine + Precorrin 8X + CO2 (R05149, EC 2.1.1.132). Catalysed by precorrin-6B C5,15-methyltransferase / cobalt-precorrin-6B C5,C15-methyltransferase: cbiE (MMB17_05980).
Step 9: Precorrin 8X <=> Hydrogenobyrinate (R05177, EC 5.4.99.61). Catalysed by precorrin-8X/cobalt-precorrin-8 methylmutase: MMB17_11145.
Step 10: Hydrogenobyrinate <=> Hydrogenobyrinate a,c diamide. Hydrogenobyrinate + 2 L-Glutamine + 2 ATP + 2 H2O <=> Hydrogenobyrinate a,c diamide + 2 Orthophosphate + 2 L-Glutamate + 2 ADP (R05224, EC 6.3.5.9). Catalysed by cobyrinic acid a,c-diamide synthase: MMB17_05995.
Step 11: Hydrogenobyrinate a,c diamide <=> Cob(II)yrinate a,c diamide. Hydrogenobyrinate a,c diamide + Cobalt ion + ATP + H2O <=> Cob(II)yrinate a,c diamide + Orthophosphate + ADP + H+ (R05227, EC 6.6.1.2). Catalysed by cobaltochelatase CobN: cobN (MMB17_11155); cobaltochelatase CobS: cobS (MMB17_17180); cobaltochelatase CobT: cobT (MMB17_17175).

Cobalamin biosynthesis, anaerobic, uroporphyrinogen III => sirohydrochlorin => cobyrinate a,c-diamide (module M00924, partly present):
Step 1: Uroporphyrinogen III <=> Precorrin 2. Reaction R03194 (cysG), as in step 1 of module M00925.
Step 2: Precorrin 2 <=> Sirohydrochlorin. Precorrin 2 + NAD+ <=> Sirohydrochlorin + NADH + H+ (R03947, EC 1.3.1.76). Catalysed by uroporphyrin-III C-methyltransferase / precorrin-2 dehydrogenase / sirohydrochlorin ferrochelatase: cysG.
Step 3: Sirohydrochlorin <=> Cobalt-sirohydrochlorin. Reaction R05807. No gene is listed for this step.
Step 4: Cobalt-sirohydrochlorin <=> Cobalt-factor III. Cobalt-sirohydrochlorin + S-Adenosyl-L-methionine <=> Cobalt-factor III + S-Adenosyl-L-homocysteine (R05808, EC 2.1.1.151). Catalysed by precorrin-2/cobalt-factor-2 C20-methyltransferase: MMB17_11140.
Step 5: Cobalt-factor III <=> Cobalt-precorrin 4. S-Adenosyl-L-methionine + Cobalt-factor III + Reduced acceptor <=> S-Adenosyl-L-homocysteine + Cobalt-precorrin 4 + Acceptor (R11580, EC 2.1.1.272). Catalysed by precorrin-3B C17-methyltransferase / cobalt-factor III methyltransferase: cobJ.
Step 6: Cobalt-precorrin 4 <=> Cobalt-precorrin 5A. Cobalt-precorrin 4 + S-Adenosyl-L-methionine <=> Cobalt-precorrin 5A + S-Adenosyl-L-homocysteine (R05810, EC 2.1.1.271). Catalysed by precorrin-4/cobalt-precorrin-4 C11-methyltransferase: cobM.
Step 7: Cobalt-precorrin 5A <=> Cobalt-precorrin 5B. Cobalt-precorrin 5A + H2O <=> Cobalt-precorrin 5B + Acetaldehyde (R07772, EC 3.7.1.12). Catalysed by cobalt-precorrin 5A hydrolase: MMB17_05985.
Step 8: Cobalt-precorrin 5B <=> Cobalt-precorrin 6. Reaction R07773. No gene is listed for this step.
Step 9: Cobalt-precorrin 6 <=> Cobalt-dihydro-precorrin 6. Cobalt-precorrin 6 + NADH + H+ <=> Cobalt-dihydro-precorrin 6 + NAD+ (R05812, EC 1.3.1.106). Catalysed by precorrin-6A/cobalt-precorrin-6A reductase: MMB17_11125.
Step 10: Cobalt-dihydro-precorrin 6 <=> Cobalt-precorrin 7. Cobalt-dihydro-precorrin 6 + S-Adenosyl-L-methionine <=> Cobalt-precorrin 7 + S-Adenosyl-L-homocysteine + CO2 (R07774, EC 2.1.1.196). Catalysed by precorrin-6B C5,15-methyltransferase / cobalt-precorrin-6B C5,C15-methyltransferase: cbiE.
Step 11: Cobalt-precorrin 7 <=> Cobalt-precorrin 8. Cobalt-precorrin 7 + S-Adenosyl-L-methionine <=> Cobalt-precorrin 8 + S-Adenosyl-L-homocysteine (R07775, EC 2.1.1.289). Catalysed by precorrin-6B C5,15-methyltransferase / cobalt-precorrin-6B C5,C15-methyltransferase: cbiE.
Step 12: Cobalt-precorrin 8 <=> Cobyrinate (R05814, EC 5.4.99.60). Catalysed by precorrin-8X/cobalt-precorrin-8 methylmutase: MMB17_11145.
Step 13: Cobyrinate <=> Cob(II)yrinate a,c diamide. Cobyrinate + 2 L-Glutamine + 2 ATP + 2 H2O <=> Cob(II)yrinate a,c diamide + 2 L-Glutamate + 2 ADP + 2 Orthophosphate (R05815, EC 6.3.5.11). Catalysed by cobyrinic acid a,c-diamide synthase: MMB17_05995.

KDO2-lipid A biosynthesis, Raetz pathway, LpxL-LpxM type (module M00060, partly present):
Step 1: UDP-N-acetyl-alpha-D-glucosamine <=> UDP-3-O-(3-hydroxytetradecanoyl)-N-acetylglucosamine. (3R)-3-Hydroxytetradecanoyl-[acyl-carrier protein] + UDP-N-acetyl-alpha-D-glucosamine <=> Acyl-carrier protein + UDP-3-O-(3-hydroxytetradecanoyl)-N-acetylglucosamine (R04567, EC 2.3.1.129). Catalysed by UDP-N-acetylglucosamine acyltransferase: lpxA (MMB17_24590).
Step 2: UDP-3-O-(3-hydroxytetradecanoyl)-N-acetylglucosamine <=> UDP-3-O-(3-hydroxytetradecanoyl)-D-glucosamine. UDP-3-O-(3-hydroxytetradecanoyl)-N-acetylglucosamine + H2O <=> UDP-3-O-(3-hydroxytetradecanoyl)-D-glucosamine + Acetate (R04587, EC 3.5.1.108). Catalysed by UDP-3-O-[3-hydroxymyristoyl] N-acetylglucosamine deacetylase: lpxC (MMB17_11035), MMB17_21175.
Step 3: UDP-3-O-(3-hydroxytetradecanoyl)-D-glucosamine <=> UDP-2,3-bis(3-hydroxytetradecanoyl)glucosamine. UDP-3-O-(3-hydroxytetradecanoyl)-D-glucosamine + (3R)-3-Hydroxytetradecanoyl-[acyl-carrier protein] <=> UDP-2,3-bis(3-hydroxytetradecanoyl)glucosamine + Acyl-carrier protein (R04550, EC 2.3.1.191). Catalysed by UDP-3-O-[3-hydroxymyristoyl] glucosamine N-acyltransferase: lpxD (MMB17_10565).
Step 4: UDP-2,3-bis(3-hydroxytetradecanoyl)glucosamine <=> Lipid X. UDP-2,3-bis(3-hydroxytetradecanoyl)glucosamine + H2O <=> UMP + Lipid X (R04549, EC 3.6.1.54). Catalysed by UDP-2,3-diacylglucosamine hydrolase: lpxI (MMB17_24585).
Step 5: UDP-2,3-bis(3-hydroxytetradecanoyl)glucosamine + Lipid X <=> Lipid A disaccharide. UDP-2,3-bis(3-hydroxytetradecanoyl)glucosamine + Lipid X <=> UDP + Lipid A disaccharide (R04606, EC 2.4.1.182). Catalysed by lipid-A-disaccharide synthase: lpxB (MMB17_24580).
Step 6: Lipid A disaccharide <=> 2,3,2'3'-Tetrakis(3-hydroxytetradecanoyl)-D-glucosaminyl-1,6-beta-D-glucosamine 1,4'-bisphosphate. ATP + Lipid A disaccharide <=> ADP + 2,3,2'3'-Tetrakis(3-hydroxytetradecanoyl)-D-glucosaminyl-1,6-beta-D-glucosamine 1,4'-bisphosphate (R04657, EC 2.7.1.130). Catalysed by tetraacyldisaccharide 4'-kinase: lpxK (MMB17_16950).
Step 7: 2,3,2'3'-Tetrakis(3-hydroxytetradecanoyl)-D-glucosaminyl-1,6-beta-D-glucosamine 1,4'-bisphosphate <=> 3-Deoxy-D-manno-octulosonyl-lipid IV(A). 2,3,2'3'-Tetrakis(3-hydroxytetradecanoyl)-D-glucosaminyl-1,6-beta-D-glucosamine 1,4'-bisphosphate + CMP-3-deoxy-D-manno-octulosonate <=> 3-Deoxy-D-manno-octulosonyl-lipid IV(A) + CMP (R04658, EC 2.4.99.12). Catalysed by 3-deoxy-D-manno-octulosonic-acid transferase: MMB17_16955.
Step 8: 3-Deoxy-D-manno-octulosonyl-lipid IV(A) <=> KDO2-lipid IVA. 3-Deoxy-D-manno-octulosonyl-lipid IV(A) + CMP-3-deoxy-D-manno-octulosonate <=> KDO2-lipid IVA + CMP (R05074, EC 2.4.99.13). Catalysed by 3-deoxy-D-manno-octulosonic-acid transferase: MMB17_16955.
Step 9: KDO2-lipid IVA <=> Lauroyl-KDO2-lipid IV(A). Dodecanoyl-[acyl-carrier protein] + KDO2-lipid IVA <=> Lauroyl-KDO2-lipid IV(A) + Acyl-carrier protein (R05146, EC 2.3.1.241). Catalysed by Kdo2-lipid IVA lauroyltransferase/acyltransferase: MMB17_03255.
Step 10: Lauroyl-KDO2-lipid IV(A) <=> KDO2-lipid A. Reaction R05075. No gene is listed for this step.

Heme biosynthesis, plants and bacteria, glutamate => heme (module M00121, partly present):
Step 1: L-Glutamate <=> L-Glutamyl-tRNA(Glu). tRNA(Glu) + L-Glutamate + ATP <=> L-Glutamyl-tRNA(Glu) + Diphosphate + AMP (R05578, EC 6.1.1.17). Catalysed by glutamyl-tRNA synthetase: gltX (MMB17_01785), gltX (MMB17_10255).
Step 2: L-Glutamyl-tRNA(Glu) <=> (S)-4-Amino-5-oxopentanoate. Reaction R04109. No gene is listed for this step.
Step 3: (S)-4-Amino-5-oxopentanoate <=> 5-Aminolevulinate. Reaction R02272. No gene is listed for this step.
Step 4: 5-Aminolevulinate <=> Porphobilinogen. 2 5-Aminolevulinate <=> Porphobilinogen + 2 H2O (R00036, EC 4.2.1.24). Catalysed by porphobilinogen synthase: hemB (MMB17_16850).
Step 5: Porphobilinogen <=> Hydroxymethylbilane. 4 Porphobilinogen + H2O <=> Hydroxymethylbilane + 4 Ammonia (R00084, EC 2.5.1.61). Catalysed by hydroxymethylbilane synthase: hemC (MMB17_16490).
Step 6: Hydroxymethylbilane <=> Uroporphyrinogen III. Hydroxymethylbilane <=> Uroporphyrinogen III + H2O (R03165, EC 4.2.1.75). Catalysed by uroporphyrinogen-III synthase: MMB17_01485.
Step 7: Uroporphyrinogen III <=> Coproporphyrinogen III. Uroporphyrinogen III <=> Coproporphyrinogen III + 4 CO2 (R03197, EC 4.1.1.37). Catalysed by uroporphyrinogen decarboxylase: hemE (MMB17_05790).
Step 8: Coproporphyrinogen III <=> Protoporphyrinogen IX. Coproporphyrinogen III + Oxygen <=> Protoporphyrinogen IX + 2 CO2 + 2 H2O (R03220, EC 1.3.3.3). Catalysed by coproporphyrinogen III oxidase: hemF (MMB17_05925). Alternatively: Coproporphyrinogen III + 2 S-Adenosyl-L-methionine <=> Protoporphyrinogen IX + 2 CO2 + 2 L-Methionine + 2 5'-Deoxyadenosine (R06895, EC 1.3.98.3). Catalysed by oxygen-independent coproporphyrinogen III oxidase: hemN (MMB17_15680).
Step 9: Protoporphyrinogen IX <=> Protoporphyrin. Protoporphyrinogen IX + 3 Acceptor <=> Protoporphyrin + 3 Reduced acceptor (R12605, EC 1.3.99.-). Catalysed by protoporphyrinogen IX oxidase: hemJ (MMB17_05795).
Step 10: Protoporphyrin <=> Heme. Protoporphyrin + Fe2+ <=> Heme + 2 H+ (R00310, EC 4.98.1.1). Catalysed by protoporphyrin/coproporphyrin ferrochelatase: hemH (MMB17_24030).

Cobalamin biosynthesis, cobyrinate a,c-diamide => cobalamin (module M00122, partly present):
Step 1: Cob(II)yrinate a,c diamide <=> Adenosyl cobyrinate a,c diamide. 2 ATP + 2 Cob(II)yrinate a,c diamide + [Reduced NADPH---hemoprotein reductase] <=> 2 Triphosphate + 2 Adenosyl cobyrinate a,c diamide + [Oxidized NADPH---hemoprotein reductase] (R12184, EC 2.5.1.17). Catalysed by cob(I)alamin adenosyltransferase: MMB17_01665; cob(I)alamin adenosyltransferase: cobO (MMB17_11195).
Step 2: Adenosyl cobyrinate a,c diamide <=> Adenosyl cobyrinate hexaamide. Adenosyl cobyrinate a,c diamide + 4 L-Glutamine + 4 ATP + 4 H2O <=> Adenosyl cobyrinate hexaamide + 4 L-Glutamate + 4 Orthophosphate + 4 ADP (R05225, EC 6.3.5.10). Catalysed by adenosylcobyric acid synthase: MMB17_11205.
Step 3: Adenosyl cobyrinate hexaamide <=> Adenosyl cobinamide. ATP + Adenosyl cobyrinate hexaamide + (R)-1-Aminopropan-2-ol <=> ADP + Orthophosphate + Adenosyl cobinamide (R07302, EC 6.3.1.10). Catalysed by cobalamin biosynthesis protein CobC: cobD (MMB17_11215); adenosylcobinamide-phosphate synthase: cbiB (MMB17_11210).
Step 4: Adenosyl cobinamide <=> Adenosyl cobinamide phosphate. Adenosyl cobinamide + ATP <=> Adenosyl cobinamide phosphate + ADP (R05221, EC 2.7.1.156). Catalysed by adenosylcobinamide kinase / adenosylcobinamide-phosphate guanylyltransferase: cobU (MMB17_11190). Alternatively: Adenosyl cobinamide + GTP <=> Adenosyl cobinamide phosphate + GDP (R06558, EC 2.7.1.156). Catalysed by adenosylcobinamide kinase / adenosylcobinamide-phosphate guanylyltransferase: cobU.
  Alternative to steps 3-4: Adenosyl cobyrinate hexaamide <=> Adenosyl cobinamide phosphate. Adenosyl cobyrinate hexaamide + D-1-Aminopropan-2-ol O-phosphate + ATP <=> Adenosyl cobinamide phosphate + ADP + Orthophosphate (R06529, EC 6.3.1.10). Catalysed by cobalamin biosynthesis protein CobC: cobD; adenosylcobinamide-phosphate synthase: cbiB.
Step 5: Adenosyl cobinamide phosphate <=> Adenosine-GDP-cobinamide. Adenosyl cobinamide phosphate + GTP <=> Adenosine-GDP-cobinamide + Diphosphate (R05222, EC 2.7.7.62). Catalysed by adenosylcobinamide kinase / adenosylcobinamide-phosphate guanylyltransferase: cobU.
Step 6: New starting compound: Dimethylbenzimidazole <=> N1-(5-Phospho-alpha-D-ribosyl)-5,6-dimethylbenzimidazole. Nicotinate D-ribonucleotide + Dimethylbenzimidazole <=> Nicotinate + N1-(5-Phospho-alpha-D-ribosyl)-5,6-dimethylbenzimidazole + H+ (R04148, EC 2.4.2.21). Catalysed by nicotinate-nucleotide--dimethylbenzimidazole phosphoribosyltransferase: cobT (MMB17_08950).
Step 7: N1-(5-Phospho-alpha-D-ribosyl)-5,6-dimethylbenzimidazole <=> alpha-Ribazole. Reaction R04594. No gene is listed for this step.
Step 8: Adenosine-GDP-cobinamide + alpha-Ribazole <=> Cobamide coenzyme. Cobamide coenzyme + GMP <=> Adenosine-GDP-cobinamide + alpha-Ribazole (R05223, EC 2.7.8.26). Catalysed by adenosylcobinamide-GDP ribazoletransferase: cobS (MMB17_08955).

Riboflavin biosynthesis, plants and bacteria, GTP => riboflavin/FMN/FAD (module M00125, partly present):
Step 1: GTP <=> 2,5-Diamino-6-(5-phospho-D-ribosylamino)pyrimidin-4(3H)-one. GTP + 4 H2O <=> Formate + 2,5-Diamino-6-(5-phospho-D-ribosylamino)pyrimidin-4(3H)-one + 2 Orthophosphate (R00425, EC 3.5.4.25). Catalysed by 3,4-dihydroxy 2-butanone 4-phosphate synthase / GTP cyclohydrolase II: ribB (MMB17_13500).
Step 2: 2,5-Diamino-6-(5-phospho-D-ribosylamino)pyrimidin-4(3H)-one <=> 5-Amino-6-(5'-phosphoribosylamino)uracil. 2,5-Diamino-6-(5-phospho-D-ribosylamino)pyrimidin-4(3H)-one + H2O <=> 5-Amino-6-(5'-phosphoribosylamino)uracil + Ammonia (R03459, EC 3.5.4.26). Catalysed by diaminohydroxyphosphoribosylaminopyrimidine deaminase / 5-amino-6-(5-phosphoribosylamino)uracil reductase: ribD (MMB17_20385).
Step 3: 5-Amino-6-(5'-phosphoribosylamino)uracil <=> 5-Amino-6-(5'-phospho-D-ribitylamino)uracil. 5-Amino-6-(5'-phospho-D-ribitylamino)uracil + NADP+ <=> 5-Amino-6-(5'-phosphoribosylamino)uracil + NADPH + H+ (R03458, EC 1.1.1.193). Catalysed by diaminohydroxyphosphoribosylaminopyrimidine deaminase / 5-amino-6-(5-phosphoribosylamino)uracil reductase: ribD.
Step 4: 5-Amino-6-(5'-phospho-D-ribitylamino)uracil <=> 5-Amino-6-(1-D-ribitylamino)uracil. Reaction R07280. No gene is listed for this step.
Step 5: New starting compound: D-Ribulose 5-phosphate <=> L-3,4-Dihydroxybutan-2-one 4-phosphate. D-Ribulose 5-phosphate <=> L-3,4-Dihydroxybutan-2-one 4-phosphate + Formate (R07281, EC 4.1.99.12). Catalysed by 3,4-dihydroxy 2-butanone 4-phosphate synthase / GTP cyclohydrolase II: ribB.
Step 6: 5-Amino-6-(1-D-ribitylamino)uracil + L-3,4-Dihydroxybutan-2-one 4-phosphate <=> 6,7-Dimethyl-8-(D-ribityl)lumazine. 5-Amino-6-(1-D-ribitylamino)uracil + L-3,4-Dihydroxybutan-2-one 4-phosphate <=> 6,7-Dimethyl-8-(D-ribityl)lumazine + 2 H2O + Orthophosphate (R04457, EC 2.5.1.78). Catalysed by 6,7-dimethyl-8-ribityllumazine synthase: ribH (MMB17_20365).
Step 7: 6,7-Dimethyl-8-(D-ribityl)lumazine <=> Riboflavin. 2 6,7-Dimethyl-8-(D-ribityl)lumazine <=> Riboflavin + 5-Amino-6-(1-D-ribitylamino)uracil (R00066, EC 2.5.1.9). Catalysed by riboflavin synthase: MMB17_20380.
Step 8: Riboflavin <=> FMN. ATP + Riboflavin <=> ADP + FMN (R00549, EC 2.7.1.26). Catalysed by riboflavin kinase / FMN adenylyltransferase: MMB17_06305.
Step 9: FMN <=> FAD. ATP + FMN <=> Diphosphate + FAD (R00161, EC 2.7.7.2). Catalysed by riboflavin kinase / FMN adenylyltransferase: MMB17_06305.

Deoxyribonucleotide biosynthesis, ADP/GDP/CDP/UDP => dATP/dGTP/dCTP/dUTP (module M00053, partly present):
Step 1: ADP <=> dADP. dADP + Thioredoxin disulfide + H2O <=> Thioredoxin + ADP (R02017, EC 1.17.4.1). Catalysed by ribonucleoside-diphosphate reductase alpha chain: MMB17_21030.
Step 2: dADP <=> dATP. ATP + dADP <=> ADP + dATP (R01137, EC 2.7.4.6). Catalysed by nucleoside-diphosphate kinase: ndk.
Step 3: New starting compound: GDP <=> dGDP. dGDP + Thioredoxin disulfide + H2O <=> GDP + Thioredoxin (R02019, EC 1.17.4.1). Catalysed by ribonucleoside-diphosphate reductase alpha chain: MMB17_21030.
Step 4: dGDP <=> dGTP. ATP + dGDP <=> ADP + dGTP (R01857, EC 2.7.4.6). Catalysed by nucleoside-diphosphate kinase: ndk.
Step 5: New starting compound: CDP <=> dCDP. dCDP + Thioredoxin disulfide + H2O <=> Thioredoxin + CDP (R02024, EC 1.17.4.1). Catalysed by ribonucleoside-diphosphate reductase alpha chain: MMB17_21030.
Step 6: dCDP <=> dCTP. ATP + dCDP <=> ADP + dCTP (R02326, EC 2.7.4.6). Catalysed by nucleoside-diphosphate kinase: ndk.
Step 7: New starting compound: UDP <=> dUDP. dUDP + Thioredoxin disulfide + H2O <=> Thioredoxin + UDP (R02018, EC 1.17.4.1). Catalysed by ribonucleoside-diphosphate reductase alpha chain: MMB17_21030.
Step 8: dUDP <=> dUTP. ATP + dUDP <=> ADP + dUTP (R02331, EC 2.7.4.6). Catalysed by nucleoside-diphosphate kinase: ndk.

C5 isoprenoid biosynthesis, non-mevalonate pathway (module M00096, partly present):
Step 1: D-Glyceraldehyde 3-phosphate + Pyruvate <=> 1-Deoxy-D-xylulose 5-phosphate. Pyruvate + D-Glyceraldehyde 3-phosphate <=> 1-Deoxy-D-xylulose 5-phosphate + CO2 (R05636, EC 2.2.1.7). Catalysed by 1-deoxy-D-xylulose-5-phosphate synthase: dxs (MMB17_13725), dxs (MMB17_16720).
Step 2: 1-Deoxy-D-xylulose 5-phosphate <=> 2-C-Methyl-D-erythritol 4-phosphate. 2-C-Methyl-D-erythritol 4-phosphate + NADP+ <=> 1-Deoxy-D-xylulose 5-phosphate + NADPH + H+ (R05688, EC 1.1.1.267). Catalysed by 1-deoxy-D-xylulose-5-phosphate reductoisomerase: dxr (MMB17_10550).
Step 3: 2-C-Methyl-D-erythritol 4-phosphate <=> 4-(Cytidine 5'-diphospho)-2-C-methyl-D-erythritol. 2-C-Methyl-D-erythritol 4-phosphate + CTP <=> 4-(Cytidine 5'-diphospho)-2-C-methyl-D-erythritol + Diphosphate (R05633, EC 2.7.7.60). Catalysed by 2-C-methyl-D-erythritol 4-phosphate cytidylyltransferase / 2-C-methyl-D-erythritol 2,4-cyclodiphosphate synthase: MMB17_21310.
Step 4: 4-(Cytidine 5'-diphospho)-2-C-methyl-D-erythritol <=> 2-Phospho-4-(cytidine 5'-diphospho)-2-C-methyl-D-erythritol. 4-(Cytidine 5'-diphospho)-2-C-methyl-D-erythritol + ATP <=> 2-Phospho-4-(cytidine 5'-diphospho)-2-C-methyl-D-erythritol + ADP (R05634, EC 2.7.1.148). Catalysed by 4-diphosphocytidyl-2-C-methyl-D-erythritol kinase: MMB17_22720.
Step 5: 2-Phospho-4-(cytidine 5'-diphospho)-2-C-methyl-D-erythritol <=> 2-C-Methyl-D-erythritol 2,4-cyclodiphosphate. 2-Phospho-4-(cytidine 5'-diphospho)-2-C-methyl-D-erythritol <=> 2-C-Methyl-D-erythritol 2,4-cyclodiphosphate + CMP (R05637, EC 4.6.1.12). Catalysed by 2-C-methyl-D-erythritol 4-phosphate cytidylyltransferase / 2-C-methyl-D-erythritol 2,4-cyclodiphosphate synthase: MMB17_21310.
Step 6: 2-C-Methyl-D-erythritol 2,4-cyclodiphosphate <=> 1-Hydroxy-2-methyl-2-butenyl 4-diphosphate. 2-C-Methyl-D-erythritol 2,4-cyclodiphosphate + 2 Reduced ferredoxin <=> 1-Hydroxy-2-methyl-2-butenyl 4-diphosphate + H2O + 2 Oxidized ferredoxin (R08689, EC 1.17.7.1). Catalysed by (E)-4-hydroxy-3-methylbut-2-enyl-diphosphate synthase: ispG (MMB17_06285). Alternatively: 1-Hydroxy-2-methyl-2-butenyl 4-diphosphate + H2O + Oxidized flavodoxin <=> 2-C-Methyl-D-erythritol 2,4-cyclodiphosphate + Reduced flavodoxin (R10859, EC 1.17.7.3). Catalysed by (E)-4-hydroxy-3-methylbut-2-enyl-diphosphate synthase: ispG.
Step 7: 1-Hydroxy-2-methyl-2-butenyl 4-diphosphate <=> Isopentenyl diphosphate. 1-Hydroxy-2-methyl-2-butenyl 4-diphosphate + 2 Reduced ferredoxin + 2 H+ <=> Isopentenyl diphosphate + 2 Oxidized ferredoxin + H2O (R05884, EC 1.17.7.4). Catalysed by 4-hydroxy-3-methylbut-2-en-1-yl diphosphate reductase: ispH (MMB17_07765).
Step 8: Isopentenyl diphosphate <=> Dimethylallyl diphosphate. Reaction R01123. No gene is listed for this step.

Photorespiration (module M00532, partly present):
Step 1: D-Ribulose 1,5-bisphosphate <=> 2-Phosphoglycolate + 3-Phospho-D-glycerate. Reaction R03140. No gene is listed for this step.
Step 2: 2-Phosphoglycolate <=> Glycolate. 2-Phosphoglycolate + H2O <=> Glycolate + Orthophosphate (R01334, EC 3.1.3.18). Catalysed by phosphoglycolate phosphatase: MMB17_01800, MMB17_07115, MMB17_24125.
Step 3: Glycolate + Oxygen <=> Glyoxylate + Hydrogen peroxide (R00475, EC 1.1.3.15). Catalysed by glycolate dehydrogenase FAD-linked subunit: MMB17_06175; glycolate dehydrogenase FAD-binding subunit: MMB17_13065; glycolate dehydrogenase iron-sulfur subunit: glcF (MMB17_13055).
Step 4: Hydrogen peroxide => Oxygen. 2 Hydrogen peroxide <=> Oxygen + 2 H2O (R00009, EC 1.11.1.6). Catalysed by catalase: MMB17_01325, MMB17_01370, MMB17_10650.
Step 5: From the product of step 3: Glyoxylate + L-Glutamate <=> 2-Oxoglutarate + Glycine. Glycine + 2-Oxoglutarate <=> Glyoxylate + L-Glutamate (R00372, EC 2.6.1.44). Catalysed by alanine-glyoxylate transaminase / serine-glyoxylate transaminase / serine-pyruvate transaminase: MMB17_01115.
  Alternative to step 5: Glyoxylate <=> Glycine. L-Alanine + Glyoxylate <=> Pyruvate + Glycine (R00369, EC 2.6.1.44). Catalysed by alanine-glyoxylate transaminase / serine-glyoxylate transaminase / serine-pyruvate transaminase: MMB17_01115.
Step 6: Glycine <=> L-Serine. Reaction R00945 (MMB17_21350), as in step 1 of module M00346.
Step 7: L-Serine + Glyoxylate <=> Hydroxypyruvate + Glycine. Reaction R00588 (MMB17_01115), as in step 2 of module M00346.
Step 8: Hydroxypyruvate <=> D-Glycerate. Reaction R01388 (MMB17_17950, MMB17_01120), as in step 3 of module M00346.
Step 9: D-Glycerate <=> 3-Phospho-D-glycerate. Reaction R01514. No gene is listed for this step.
Step 10: From the product of step 7: Glycine <=> Ammonia. Reaction R01221 (gcvP, MMB17_00260, lpdA, gcvT, gcvH), as in step 4 of module M00621.

Pimeloyl-ACP biosynthesis, BioC-BioH pathway, malonyl-ACP => pimeloyl-ACP (module M00572, partly present):
Step 1: Malonyl-[acyl-carrier protein] <=> Malonyl-[acp] methyl ester. Reaction R09543. No gene is listed for this step.
Step 2: Malonyl-[acp] methyl ester <=> 3-Ketoglutaryl-[acp] methyl ester. Malonyl-[acp] methyl ester + Malonyl-[acyl-carrier protein] <=> 3-Ketoglutaryl-[acp] methyl ester + CO2 + Acyl-carrier protein (R10115, EC 2.3.1.179, 2.3.1.41). Catalysed by 3-oxoacyl-[acyl-carrier-protein] synthase I: fabB; 3-oxoacyl-[acyl-carrier-protein] synthase II: MMB17_03275, MMB17_03280, fabF.
Step 3: 3-Ketoglutaryl-[acp] methyl ester <=> 3-Hydroxyglutaryl-[acp] methyl ester. 3-Ketoglutaryl-[acp] methyl ester + NADPH + H+ <=> 3-Hydroxyglutaryl-[acp] methyl ester + NADP+ (R10116, EC 1.1.1.100). Catalysed by 3-oxoacyl-[acyl-carrier protein] reductase: MMB17_03270, MMB17_12365, MMB17_23760, fabG.
Step 4: 3-Hydroxyglutaryl-[acp] methyl ester <=> Enoylglutaryl-[acp] methyl ester. 3-Hydroxyglutaryl-[acp] methyl ester <=> Enoylglutaryl-[acp] methyl ester + H2O (R10117, EC 4.2.1.59). Catalysed by 3-hydroxyacyl-[acyl-carrier-protein] dehydratase: MMB17_03285, fabZ.
Step 5: Enoylglutaryl-[acp] methyl ester <=> Glutaryl-[acp] methyl ester. Enoylglutaryl-[acp] methyl ester + NADPH + H+ <=> Glutaryl-[acp] methyl ester + NADP+ (R10118, EC 1.3.1.10). Catalysed by enoyl-[acyl-carrier protein] reductase I: fabI.
Step 6: Glutaryl-[acp] methyl ester <=> 3-Ketopimeloyl-[acp] methyl ester. Glutaryl-[acp] methyl ester + Malonyl-[acyl-carrier protein] <=> 3-Ketopimeloyl-[acp] methyl ester + CO2 + Acyl-carrier protein (R10119, EC 2.3.1.179, 2.3.1.41). Catalysed by 3-oxoacyl-[acyl-carrier-protein] synthase I: fabB; 3-oxoacyl-[acyl-carrier-protein] synthase II: MMB17_03275, MMB17_03280, fabF.
Step 7: 3-Ketopimeloyl-[acp] methyl ester <=> 3-Hydroxypimeloyl-[acp] methyl ester. 3-Ketopimeloyl-[acp] methyl ester + NADPH + H+ <=> 3-Hydroxypimeloyl-[acp] methyl ester + NADP+ (R10120, EC 1.1.1.100). Catalysed by 3-oxoacyl-[acyl-carrier protein] reductase: MMB17_03270, MMB17_12365, MMB17_23760, fabG.
Step 8: 3-Hydroxypimeloyl-[acp] methyl ester <=> Enoylpimeloyl-[acp] methyl ester. 3-Hydroxypimeloyl-[acp] methyl ester <=> Enoylpimeloyl-[acp] methyl ester + H2O (R10121, EC 4.2.1.59). Catalysed by 3-hydroxyacyl-[acyl-carrier-protein] dehydratase: MMB17_03285, fabZ.
Step 9: Enoylpimeloyl-[acp] methyl ester <=> Pimeloyl-[acyl-carrier protein] methyl ester. Enoylpimeloyl-[acp] methyl ester + NADPH + H+ <=> Pimeloyl-[acyl-carrier protein] methyl ester + NADP+ (R10122, EC 1.3.1.10). Catalysed by enoyl-[acyl-carrier protein] reductase I: fabI.
Step 10: Pimeloyl-[acyl-carrier protein] methyl ester <=> Pimeloyl-[acyl-carrier protein]. Reaction R09725. No gene is listed for this step.

De novo pyrimidine biosynthesis, glutamine (+ PRPP) => UMP (module M00051, partly present):
Step 1: L-Glutamine <=> Carbamoyl phosphate. 2 ATP + L-Glutamine + HCO3- + H2O <=> 2 ADP + Orthophosphate + L-Glutamate + Carbamoyl phosphate (R00575, EC 6.3.5.5). Catalysed by carbamoyl-phosphate synthase large subunit: carB (MMB17_02685); carbamoyl-phosphate synthase small subunit: carA (MMB17_02670).
Step 2: Carbamoyl phosphate <=> N-Carbamoyl-L-aspartate. Carbamoyl phosphate + L-Aspartate <=> Orthophosphate + N-Carbamoyl-L-aspartate (R01397, EC 2.1.3.2). Catalysed by aspartate carbamoyltransferase catalytic subunit: MMB17_03490.
Step 3: N-Carbamoyl-L-aspartate <=> (S)-Dihydroorotate. (S)-Dihydroorotate + H2O <=> N-Carbamoyl-L-aspartate (R01993, EC 3.5.2.3). Catalysed by dihydroorotase: pyrC (MMB17_02075), MMB17_03485, MMB17_16750, MMB17_21140.
Step 4: (S)-Dihydroorotate <=> Orotate. (S)-Dihydroorotate + Quinone <=> Orotate + Hydroquinone (R01868, EC 1.3.5.2). Catalysed by dihydroorotate dehydrogenase: MMB17_12295. Alternatively: (S)-Dihydroorotate + NAD+ <=> Orotate + H+ + NADH (R01869, EC 1.3.1.14). Catalysed by dihydroorotate dehydrogenase electron transfer subunit: MMB17_02090; dihydroorotate dehydrogenase (NAD+) catalytic subunit: MMB17_02085.
Step 5: Orotate + 5-Phospho-alpha-D-ribose 1-diphosphate <=> Orotidine 5'-phosphate. Orotidine 5'-phosphate + Diphosphate <=> Orotate + 5-Phospho-alpha-D-ribose 1-diphosphate (R01870, EC 2.4.2.10). Catalysed by orotate phosphoribosyltransferase: MMB17_02070, MMB17_02115, pyrE (MMB17_14660).
Step 6: Orotidine 5'-phosphate <=> UMP. Orotidine 5'-phosphate <=> UMP + CO2 (R00965, EC 4.1.1.23). Catalysed by orotidine-5'-phosphate decarboxylase: pyrF (MMB17_08920).

F420 biosynthesis, archaea (module M00378, partly present):
Step 1: 5-Amino-6-(1-D-ribitylamino)uracil <=> 5-Amino-5-(4-hydroxybenzyl)-6-(D-ribitylimino)-5,6-dihydrouracil. 5-Amino-6-(1-D-ribitylamino)uracil + L-Tyrosine + S-Adenosyl-L-methionine <=> 5-Amino-5-(4-hydroxybenzyl)-6-(D-ribitylimino)-5,6-dihydrouracil + Iminoglycine + L-Methionine + 5'-Deoxyadenosine (R12161, EC 2.5.1.147). Catalysed by FO synthase: cofH (MMB17_16620).
Step 2: 5-Amino-5-(4-hydroxybenzyl)-6-(D-ribitylimino)-5,6-dihydrouracil <=> 7,8-Didemethyl-8-hydroxy-5-deazariboflavin. 5-Amino-5-(4-hydroxybenzyl)-6-(D-ribitylimino)-5,6-dihydrouracil + S-Adenosyl-L-methionine <=> 7,8-Didemethyl-8-hydroxy-5-deazariboflavin + Ammonia + L-Methionine + 5'-Deoxyadenosine (R12162, EC 4.3.1.32). Catalysed by FO synthase: cofH.
Step 3: New starting compound: (2S)-2-Phospholactate <=> (2S)-Lactyl-2-diphospho-5'-guanosine. (2S)-2-Phospholactate + GTP <=> (2S)-Lactyl-2-diphospho-5'-guanosine + Diphosphate (R09397, EC 2.7.7.68). Catalysed by 2-phospho-L-lactate/phosphoenolpyruvate guanylyltransferase: cofC (MMB17_16625).
Step 4: (2S)-Lactyl-2-diphospho-5'-guanosine + 7,8-Didemethyl-8-hydroxy-5-deazariboflavin <=> Coenzyme F420-0. 7,8-Didemethyl-8-hydroxy-5-deazariboflavin + (2S)-Lactyl-2-diphospho-5'-guanosine <=> Coenzyme F420-0 + GMP (R09398, EC 2.7.8.28). Catalysed by LPPG:FO 2-phospho-L-lactate transferase: cofD (MMB17_16630).
Step 5: Coenzyme F420-0 <=> Coenzyme F420-1. Coenzyme F420-0 + GTP + L-Glutamate <=> Coenzyme F420-1 + GDP + Orthophosphate (R09399, EC 6.3.2.31). Catalysed by coenzyme F420-0:L-glutamate ligase / coenzyme F420-1:gamma-L-glutamate ligase: cofE (MMB17_16635).
Step 6: Coenzyme F420-1 <=> Coenzyme F420. Coenzyme F420-1 + GTP + L-Glutamate <=> Coenzyme F420 + GDP + Orthophosphate (R09400, EC 6.3.2.34). Catalysed by coenzyme F420-0:L-glutamate ligase / coenzyme F420-1:gamma-L-glutamate ligase: cofE.

Pyrimidine deoxyribonucleotide biosynthesis, UDP => dTTP (module M00938, partly present):
Step 1: UDP <=> dUDP. Reaction R02018 (MMB17_21030), as in step 7 of module M00053.
Step 2: dUDP <=> dUTP. Reaction R02331 (ndk), as in step 8 of module M00053.
Step 3: dUTP <=> dUMP. dUTP + H2O <=> dUMP + Diphosphate (R02100, EC 3.6.1.23). Catalysed by dUTP diphosphatase: dut (MMB17_23350).
Step 4: dUMP <=> dTMP. dUMP + 5,10-Methylenetetrahydrofolate <=> Dihydrofolate + dTMP (R02101, EC 2.1.1.45). Catalysed by thymidylate synthase: MMB17_14430, MMB17_23450.
Step 5: dTMP <=> dTDP. ATP + dTMP <=> ADP + dTDP (R02094, EC 2.7.4.9). Catalysed by dTMP kinase: tmk (MMB17_19920).
Step 6: dTDP <=> dTTP. ATP + dTDP <=> ADP + dTTP (R02093, EC 2.7.4.6). Catalysed by nucleoside-diphosphate kinase: ndk.

Thiamine biosynthesis, prokaryotes, AIR (+ DXP/glycine) => TMP/TPP (module M00895, partly present):
Step 1: Sulfur-carrier protein <=> Adenylyl-[sulfur-carrier protein]. Reaction R07459. No gene is listed for this step.
Step 2: Adenylyl-[sulfur-carrier protein] <=> Thiocarboxy-[sulfur-carrier protein]. Reaction R07461. No gene is listed for this step.
Step 3: New starting compound: Glycine <=> Iminoglycine. Glycine + Oxygen <=> Iminoglycine + Hydrogen peroxide (R07463, EC 1.4.3.19). Catalysed by glycine oxidase: thiO (MMB17_02630).
Step 4: 1-Deoxy-D-xylulose 5-phosphate + Iminoglycine + Thiocarboxy-[sulfur-carrier protein] <=> 2-[(2R,5Z)-2-Carboxy-4-methylthiazol-5(2H)-ylidene]ethyl phosphate. 1-Deoxy-D-xylulose 5-phosphate + Iminoglycine + Thiocarboxy-[sulfur-carrier protein] <=> 2-[(2R,5Z)-2-Carboxy-4-methylthiazol-5(2H)-ylidene]ethyl phosphate + Sulfur-carrier protein + 2 H2O (R10247, EC 2.8.1.10). Catalysed by thiazole synthase: MMB17_02620.
Step 5: 2-[(2R,5Z)-2-Carboxy-4-methylthiazol-5(2H)-ylidene]ethyl phosphate <=> 2-(2-Carboxy-4-methylthiazol-5-yl)ethyl phosphate. Reaction R09977. No gene is listed for this step.
Step 6: New starting compound: Aminoimidazole ribotide <=> 4-Amino-2-methyl-5-(phosphooxymethyl)pyrimidine. Aminoimidazole ribotide + S-Adenosyl-L-methionine <=> 4-Amino-2-methyl-5-(phosphooxymethyl)pyrimidine + 5'-Deoxyadenosine + L-Methionine + Formate + CO (R03472, EC 4.1.99.17). Catalysed by phosphomethylpyrimidine synthase: thiC (MMB17_15920).
Step 7: 4-Amino-2-methyl-5-(phosphooxymethyl)pyrimidine <=> 4-Amino-5-hydroxymethyl-2-methylpyrimidine diphosphate. ATP + 4-Amino-2-methyl-5-(phosphooxymethyl)pyrimidine <=> ADP + 4-Amino-5-hydroxymethyl-2-methylpyrimidine diphosphate (R04509, EC 2.7.4.7). Catalysed by hydroxymethylpyrimidine/phosphomethylpyrimidine kinase: thiD (MMB17_17330).
